Gut microbiome atlas model msp_1415: Terpenoid backbone biosynthesis
Organism: Firmicutes bacterium UBA1702 (metagenomic species pangenome msp_1415)
12 reactions.
The model file names no subsystems; reactions are grouped by the subsystem or pathway that their identifiers have in BiGG, VMH, KEGG or MetaCyc, so a group may be only a fragment of its pathway.

1. (R)-Mevalonate:NAD+ oxidoreductase (CoA-acetylating) (rxn01500), EC 1.1.1.88
   2 NAD + CoA + Mevalonic acid ⇌ 2 NADH + 2 H+ + HMG-CoA  (cytosol)

2. ATP:(R)-5-phosphomevalonate phosphotransferase (rxn02322), EC 2.7.4.2
   ATP + 5-phosphomevalonate ⇌ ADP + 5-diphosphomevalonate  (cytosol)

3. ATP:(R)-5-diphosphomevalonate carboxy-lyase (dehydrating) (rxn00829), EC 4.1.1.33
   ATP + 5-diphosphomevalonate → ADP + Phosphate + CO2 + Isopentenyldiphosphate  (cytosol)

4. Isopentenyl-diphosphate delta3-delta2-isomerase (rxn00830), EC 5.3.3.2
   Isopentenyldiphosphate ⇌ DMAPP  (cytosol)

5. Dimethylallyl-diphosphate:isopentenyl-diphosphate (rxn01213), EC 2.5.1.1, 2.5.1.10, 2.5.1.29
   Isopentenyldiphosphate + DMAPP → PPi + Geranyldiphosphate  (cytosol)

6. Geranyl-diphosphate:isopentenyl-diphosphate geranyltrans-transferase (rxn01466), EC 2.5.1.1, 2.5.1.10, 2.5.1.29
   Isopentenyldiphosphate + Geranyldiphosphate → PPi + Farnesyldiphosphate  (cytosol)

7. trans,trans-Farnesyl-diphosphate:isopentenyl-diphosphate (rxn01486), EC 2.5.1.29
   Isopentenyldiphosphate + Farnesyldiphosphate → PPi + Geranylgeranyl diphosphate  (cytosol)

8. decaprenyl synthase (rxn10785), EC 2.5.1.91
   7 Isopentenyldiphosphate + Farnesyldiphosphate → 7 PPi + all trans Decaprenyl diphosphate  (cytosol)

9. CTP: 2-C-Methyl-D-erythritol 4-phosphate cytidylyltransferase (rxn03907), EC 2.7.7.60
   CTP + 2-C-methyl-D-erythritol4-phosphate ⇌ PPi + 4--cytidine5-diphospho-2-C-methyl-D-erythritol  (cytosol)

10. ATP: 4-(Cytidine 5'-diphospho)-2-C-methyl-D-erythritol (rxn03908), EC 2.7.1.148
   ATP + 4--cytidine5-diphospho-2-C-methyl-D-erythritol ⇌ ADP + 2-phospho-4--cytidine5-diphospho-2-C-methyl-D-erythritol  (cytosol)

11. 2-Phospho-4-(cytidine 5'-diphospho)-2-C-methyl-D-erythritol (rxn03910), EC 4.6.1.12
   CMP + 2-C-methyl-D-erythritol2-4-cyclodiphosphate → 2-phospho-4--cytidine5-diphospho-2-C-methyl-D-erythritol  (cytosol)

12. (E)-4-hydroxy-3-methylbut-2-en-1-yl-diphosphate:oxidized ferredoxinoxidoreductase (hydrating) (rxn14070), EC 1.17.7.1
   2-C-methyl-D-erythritol2-4-cyclodiphosphate + 2 Reducedferredoxin ⇌ H2O + 1-Hydroxy-2-methyl-2-butenyl 4-diphosphate + 2 Oxidizedferredoxin  (cytosol)